tarmodelcandida only guolv (hongzhonglu/AlphaGEM): Transport [erm, er]
Organism: an organism or community that the file does not name
5 reactions and 1 gene.

reaction | equation | compartment | EC | gene rule | PMID
r_3937: lignoceric acid transport, ER membrane-ER | lignoceric acid [erm] ⇌ lignoceric acid [er] | several | - | - | -
r_3938: cerotic acid transport, ER membrane-ER | cerotic acid [erm] ⇌ cerotic acid [er] | several | - | - | -
r_3939: ergosterol transport, ER-ER membrane | ergosterol [er] ⇌ ergosterol [erm] | several | - | - | -
r_3940: phosphate transport, ER-ER membrane | phosphate [er] → phosphate [erm] | several | - | - | -
r_4174: Probable ATP-dependent permease | cholesterol [er] ⇌ cholesterol [erm] | several | - | A0A1D8PT53 | -